AGORA2 Shigella flexneri 2a str 301: Vitamin B12 metabolism
Organism: Shigella flexneri 2a str 301
16 reactions and 11 genes.

1. adenosylcobinamide-phosphate synthase (ADCPS1), EC 6.3.1.10
   adenosyl-cobyric acid + 1-Aminopropan-2-ol + ATP -> Adenosyl cobinamide + ADP + H+ + phosphate  (cytosol)
   Genes: 198214.7.1300.peg or 198214.7.2467_35.peg

2. Adenosyl cobinamide kinase (ADOCBIK), EC 2.7.1.156
   Adenosyl cobinamide + ATP -> Adenosyl cobinamide phosphate + ADP + H+  (cytosol)
   Genes: cobU

3. Adenosyl cobinamide phosphate guanyltransferase (ACBIPGT), EC 2.7.1.156
   Adenosyl cobinamide phosphate + GTP + H+ -> Adenosine-GDP-cobinamide + Diphosphate  (cytosol)
   Genes: 198214.7.2467_35.peg

4. Adenosylcobalamin 5-phosphate synthase (ADOCBLS), EC 3.1.3.73
   Adenosine-GDP-cobinamide + N1-(alpha-D-ribosyl)-5,6-dimethylbenzimidazole -> Adenosylcobalamin + GMP + H+  (cytosol)
   Genes: 198214.7.2466_37.peg

5. cob(I)alamin adenosyltransferase (CBLAT), EC 2.5.1.17
   ATP + Cob(I)alamin + H+ <-> Adenosylcobalamin + triphosphate(5-)  (cytosol)

6. Cobinamide adenyltransferase (CBIAT), EC 2.5.1.17
   ATP + Cobinamide + H+ <-> Adenosyl cobinamide + triphosphate(5-)  (cytosol)
   Genes: btuR

7. Adenosyl cobinamide kinase (GTP) (ADOCBIK2), EC 2.7.1.156
   Adenosyl cobinamide + GTP -> Adenosyl cobinamide phosphate + GDP + H+  (cytosol)
   Genes: cobU

8. adenosylcobinamide-phosphate synthase (ADCPS2), EC 6.3.1.10
   adenosyl-cobyric acid + D-1-Aminopropan-2-ol O-phosphate + ATP -> Adenosyl cobinamide phosphate + ADP + H+ + phosphate  (cytosol)
   Genes: 198214.7.1300.peg or 198214.7.2467_35.peg

9. Oxygen Independent coproporphyrinogen-III oxidase (CPPPGO2), EC 1.3.99.22
   2 S-Adenosyl-L-methionine + Coproporphyrinogen III -> 2 CO2 + 2 5-Deoxyadenosine + 2 L-methionine + Protoporphyrinogen IX  (cytosol)
   Genes: hemN

10. protoporphyrinogen oxidase (anaerobic) (PPPGO3), EC 1.3.3.4
   3 Fumarate + Protoporphyrinogen IX -> Protoporphyrin + 3 Succinate  (cytosol)
   Genes: hemG

11. cob(I)yrinic acid a,c-diamide adenosyltransferase (CYRDAAT), EC 2.5.1.17
   ATP + Cob(I)yrinate a,c diamide + H+ -> Adenosyl cobyrinate diamide + triphosphate(5-)  (cytosol)
   Genes: 198214.7.1493_31.peg

12. alpha-ribazole 5-phosphate phosphatase (RZ5PP), EC 3.1.3.-
   N1-(5-Phospho-alpha-D-ribosyl)-5,6-dimethylbenzimidazole + H2O -> phosphate + N1-(alpha-D-ribosyl)-5,6-dimethylbenzimidazole  (cytosol)
   Genes: phpB

13. S adenosyl L methionine uroporphyrinogen III C methyltransferase (UPP3MT3)
   S-Adenosyl-L-methionine + Uroporphyrinogen III <-> S-Adenosyl-L-homocysteine + H+ + Precorrin 1  (cytosol)
   Genes: cysG

14. S adenosyl L methionine precorrin 1 C methyltransferase (P1CM)
   S-Adenosyl-L-methionine + Precorrin 1 <-> S-Adenosyl-L-homocysteine + dihydrosirohydrochlorin  (cytosol)
   Genes: cysG

15. sirohydrochlorin dehydrogenase (NAD) (SHCHD2), EC 1.3.1.76, 2.1.1.107
   dihydrosirohydrochlorin + NAD+ -> H+ + NADH + sirohydrochlorin  (cytosol)
   Genes: 198214.7.3999_1.peg or 198214.7.3999_1.peg

16. sirohydrochlorin ferrochelatase (SHCHF), EC 2.1.1.107, 1.3.1.76, 4.99.1.4
   Fe2+ + sirohydrochlorin -> 3 H+ + Siroheme  (cytosol)
   Genes: cysG